Pathway: Pentose phosphate pathway - Mycobacterium tuberculosis Erdman = ATCC 35801
KEGG pathway mtn00030
Organism: Mycobacterium tuberculosis Erdman = ATCC 35801 (Prokaryotes > Bacteria > Actinomycetota > Mycobacterium)
Genes are placed on KEGG's reference pathway by orthology. The organism may not use every step.
Class: Metabolism > Carbohydrate metabolism

[Pentose phosphate pathway (Pentose phosphate cycle) (module M00004, complete in this genome)]
1) beta-D-Glucose 6-phosphate => D-Glucono-1,5-lactone 6-phosphate. beta-D-Glucose 6-phosphate + NADP+ <=> D-Glucono-1,5-lactone 6-phosphate + NADPH + H+ (R02736, EC 1.1.1.363, 1.1.1.49). Catalysed by glucose-6-phosphate 1-dehydrogenase: zwf1 (ERDMAN_1255), zwf2 (ERDMAN_1609). Alternatively: beta-D-Glucose 6-phosphate + NAD+ <=> D-Glucono-1,5-lactone 6-phosphate + NADH + H+ (R10907, EC 1.1.1.363). Catalysed by glucose-6-phosphate 1-dehydrogenase: zwf1, zwf2.
2) D-Glucono-1,5-lactone 6-phosphate => 6-Phospho-D-gluconate. D-Glucono-1,5-lactone 6-phosphate + H2O <=> 6-Phospho-D-gluconate (R02035, EC 3.1.1.31). Catalysed by 6-phosphogluconolactonase: devB (ERDMAN_1607).
3) 6-Phospho-D-gluconate => D-Ribulose 5-phosphate. 6-Phospho-D-gluconate + NADP+ <=> D-Ribulose 5-phosphate + CO2 + NADPH + H+ (R01528, EC 1.1.1.44). Catalysed by 6-phosphogluconate dehydrogenase: gnd2 (ERDMAN_1256), gnd1 (ERDMAN_2033). Alternatively: 6-Phospho-D-gluconate + NAD+ <=> D-Ribulose 5-phosphate + CO2 + NADH + H+ (R10221, EC 1.1.1.343). Catalysed by 6-phosphogluconate dehydrogenase: gnd2, gnd1.
4) D-Ribulose 5-phosphate <=> D-Xylulose 5-phosphate (R01529, EC 5.1.3.1). Catalysed by ribulose-phosphate 3-epimerase: rpe (ERDMAN_1567).
5) From the product of step 3: D-Ribulose 5-phosphate <=> D-Ribose 5-phosphate. D-Ribose 5-phosphate <=> D-Ribulose 5-phosphate (R01056, EC 5.3.1.6). Catalysed by ribose 5-phosphate isomerase B: ERDMAN_2713.
6) D-Ribose 5-phosphate + D-Xylulose 5-phosphate <=> Sedoheptulose 7-phosphate + D-Glyceraldehyde 3-phosphate. Sedoheptulose 7-phosphate + D-Glyceraldehyde 3-phosphate <=> D-Ribose 5-phosphate + D-Xylulose 5-phosphate (R01641, EC 2.2.1.1). Catalysed by transketolase: tkt (ERDMAN_1612).
7) Sedoheptulose 7-phosphate + D-Glyceraldehyde 3-phosphate <=> D-Erythrose 4-phosphate + D-Fructose 6-phosphate (R08575, EC 2.2.1.2). Catalysed by transaldolase: tal (ERDMAN_1610).
8) D-Erythrose 4-phosphate + D-Xylulose 5-phosphate <=> D-Fructose 6-phosphate + D-Glyceraldehyde 3-phosphate. D-Fructose 6-phosphate + D-Glyceraldehyde 3-phosphate <=> D-Erythrose 4-phosphate + D-Xylulose 5-phosphate (R01067, EC 2.2.1.1). Catalysed by transketolase: tkt.
9) D-Fructose 6-phosphate <=> alpha-D-Glucose 6-phosphate. alpha-D-Glucose 6-phosphate <=> D-Fructose 6-phosphate (R13199, EC 5.3.1.9). Catalysed by glucose-6-phosphate isomerase: pgi (ERDMAN_1047).
10) alpha-D-Glucose 6-phosphate <=> beta-D-Glucose 6-phosphate (R02739, EC 5.3.1.9). Catalysed by glucose-6-phosphate isomerase: pgi.

[Formaldehyde assimilation, ribulose monophosphate pathway (module M00345, partly present)]
1) D-Ribulose 5-phosphate + Formaldehyde <=> D-arabino-Hex-3-ulose 6-phosphate. Reaction R05338. No gene is listed for this step.
2) D-arabino-Hex-3-ulose 6-phosphate <=> D-Fructose 6-phosphate. Reaction R05339. No gene is listed for this step.
3) D-Fructose 6-phosphate => D-Fructose 1,6-bisphosphate. ATP + D-Fructose 6-phosphate <=> ADP + D-Fructose 1,6-bisphosphate (R00756, EC 2.7.1.11). Catalysed by 6-phosphofructokinase 2: pfkB (ERDMAN_2241); ATP-dependent phosphofructokinase / diphosphate-dependent phosphofructokinase: pfkA (ERDMAN_3299).
4) D-Fructose 1,6-bisphosphate <=> D-Glyceraldehyde 3-phosphate. D-Fructose 1,6-bisphosphate <=> Glycerone phosphate + D-Glyceraldehyde 3-phosphate (R01068, EC 4.1.2.13). Catalysed by fructose-bisphosphate aldolase, class II: fba (ERDMAN_0403).

[Further reactions]
* D-Ribose 5-phosphate <=> 5-Phospho-alpha-D-ribose 1-diphosphate. ATP + D-Ribose 5-phosphate <=> AMP + 5-Phospho-alpha-D-ribose 1-diphosphate (R01049, EC 2.7.6.1). Catalysed by ribose-phosphate pyrophosphokinase: prsA (ERDMAN_1131).
* D-Fructose 6-phosphate <=> D-Fructose 1,6-bisphosphate. Diphosphate + D-Fructose 6-phosphate <=> Orthophosphate + D-Fructose 1,6-bisphosphate (R00764, EC 2.7.1.90). Catalysed by ATP-dependent phosphofructokinase / diphosphate-dependent phosphofructokinase: pfkA.
* D-Fructose 1,6-bisphosphate => D-Fructose 6-phosphate. D-Fructose 1,6-bisphosphate + H2O <=> D-Fructose 6-phosphate + Orthophosphate (R00762, EC 3.1.3.11). Catalysed by fructose-1,6-bisphosphatase II: glpX (ERDMAN_1231).
* alpha-D-Glucose 6-phosphate <=> beta-D-Fructose 6-phosphate (R02740, EC 5.3.1.9). Catalysed by glucose-6-phosphate isomerase: pgi.
* D-Ribose <=> D-Ribose 5-phosphate. ATP + D-Ribose <=> ADP + D-Ribose 5-phosphate (R01051, EC 2.7.1.15). Catalysed by ribokinase: rbsK (ERDMAN_2681).
* alpha-D-Ribose 1-phosphate <=> D-Ribose 5-phosphate (R01057, EC 5.4.2.2). Catalysed by phosphoglucomutase: pgmA (ERDMAN_3359).
* 2-Deoxy-D-ribose 5-phosphate <=> D-Glyceraldehyde 3-phosphate. 2-Deoxy-D-ribose 5-phosphate <=> D-Glyceraldehyde 3-phosphate + Acetaldehyde (R01066, EC 4.1.2.4). Catalysed by deoxyribose-phosphate aldolase: deoC (ERDMAN_0524).
* Deoxyribose <=> 2-Deoxy-D-ribose 5-phosphate. 2-Deoxy-D-ribose 5-phosphate + ADP <=> Deoxyribose + ATP (R02750, EC 2.7.1.15). Catalysed by ribokinase: rbsK.

[Modules complete in this genome]
* Pentose phosphate pathway (Pentose phosphate cycle) (M00004)
* PRPP biosynthesis, ribose-5P => PRPP (M00005)
* Pentose phosphate pathway, oxidative phase, glucose-6P => ribulose-5P (M00006)
* Pentose phosphate pathway, non-oxidative phase, fructose-6P => ribose-5P (M00007)
